ecModel_batch (SysBioChalmers/EnzymeConstrained_humanModels): Terpenoid backbone biosynthesis
Organism: Homo sapiens
22 reactions and 15 genes.

1. (arm)
   acetoacetyl-CoA + acetyl-CoA + H2O → pmet_HMR_1573  (mitochondria)
   Genes: HMGCS1 or HMGCS2

2. (No1)
   0.0066613 prot_Q01581 [extracellular] + pmet_HMR_1573 [mitochondria] → CoA [mitochondria] + H+ [mitochondria] + HMG-CoA [mitochondria]
   Genes: HMGCS1

3. (No2)
   0.0066613 prot_P54868 [extracellular] + pmet_HMR_1573 [mitochondria] → CoA [mitochondria] + H+ [mitochondria] + HMG-CoA [mitochondria]
   Genes: HMGCS2

4. (arm)
   farnesyl-PP + 7 isopentenyl-pPP → pmet_HMR_6901  (cytosol)
   Genes: PDSS1 or PDSS2

5. (No1)
   pmet_HMR_6901 [cytosol] + 2.4155e-05 prot_Q5T2R2 [extracellular] → all-trans-decaprenyl-diphosphate [cytosol] + 7 PPi [cytosol]
   Genes: PDSS1

6. (No2)
   pmet_HMR_6901 [cytosol] + 2.4155e-05 prot_Q86YH6 [extracellular] → all-trans-decaprenyl-diphosphate [cytosol] + 7 PPi [cytosol]
   Genes: PDSS2

7. (No1)
   4-hydroxybenzoate [mitochondria] + all-trans-decaprenyl-diphosphate [mitochondria] + 0.036619 prot_Q96H96 [extracellular] → 3-decaprenyl-4-hydroxybenzoate [mitochondria] + PPi [mitochondria]
   Genes: COQ2

8. (No1)
   3-decaprenyl-4-hydroxybenzoate [mitochondria] + H+ [mitochondria] + NADPH [mitochondria] + O2 [mitochondria] + 1.177e-05 prot_Q9Y2Z9 [extracellular] → 3,4-dihydroxy-5-all-trans-decaprenylbenzoate [mitochondria] + H2O [mitochondria] + NADP+ [mitochondria]
   Genes: COQ6

9. (No1)
   3,4-dihydroxy-5-all-trans-decaprenylbenzoate [mitochondria] + SAM [mitochondria] + 3.1566e-06 prot_Q9NZJ6 [extracellular] → 3-methoxy-4-hydroxy-5-all-trans-decaprenylbenzoate [mitochondria] + H+ [mitochondria] + SAH [mitochondria]
   Genes: COQ3

10. HMR_6906, EC 4.1.1.-
   3-methoxy-4-hydroxy-5-all-trans-decaprenylbenzoate + H+ → 2-methoxy-6-(all-trans-decaprenyl)phenol + CO2  (mitochondria)

11. (No1)
   2-methoxy-6-(all-trans-decaprenyl)phenol [mitochondria] + 3 H+ [mitochondria] + NADPH [mitochondria] + O2 [mitochondria] + 1.177e-05 prot_Q9Y2Z9 [extracellular] → 2-methoxy-6-all trans-decaprenyl-2-methoxy-1,4-benzoquinol [mitochondria] + H2O [mitochondria] + NADP+ [mitochondria]
   Genes: COQ6

12. (No1)
   2-methoxy-6-all trans-decaprenyl-2-methoxy-1,4-benzoquinol [mitochondria] + SAM [mitochondria] + 3.1566e-06 prot_Q5HYK3 [extracellular] → 6-methoxy-3-methyl-2-all-trans-decaprenyl-1,4-benzoquinol [mitochondria] + H+ [mitochondria] + SAH [mitochondria]
   Genes: COQ5

13. (No1)
   6-methoxy-3-methyl-2-all-trans-decaprenyl-1,4-benzoquinol [mitochondria] + H+ [mitochondria] + NADPH [mitochondria] + O2 [mitochondria] + 1.177e-05 prot_Q99807 [extracellular] → 3-demethylubiquinol-10 [mitochondria] + H2O [mitochondria] + NADP+ [mitochondria]
   Genes: COQ7

14. (No1)
   3-demethylubiquinol-10 [mitochondria] + SAM [mitochondria] + 3.1566e-06 prot_Q9NZJ6 [extracellular] → 2 H+ [mitochondria] + SAH [mitochondria] + ubiquinol [mitochondria]
   Genes: COQ3

15. HMR_7165
   cysteine → L-cysteine + H2O  (cytosol)

16. (arm)
   L-cysteine + farnesyl-PP → pmet_HMR_7166  (cytosol)
   Genes: CHURC1-FNTB or FNTA or FNTB

17. (No1)
   pmet_HMR_7166 [cytosol] + 0.00042088 prot_P49354 [extracellular] → PPi [cytosol] + S-farnesyl-protein [cytosol]
   Genes: FNTA

18. (No1)
   H2O [cytosol] + S-farnesyl-protein [cytosol] + 1.7841e-06 prot_O75844 [extracellular] → S-farnesyl-L-cysteine [cytosol]
   Genes: ZMPSTE24

19. (No1)
   S-farnesyl-L-cysteine [cytosol] + SAM [cytosol] + 0.00022222 prot_O60725 [extracellular] → S-farnesyl-L-cysteine-methyl ester [cytosol] + H+ [cytosol] + SAH [cytosol]
   Genes: ICMT

20. HMR_7169
   S-farnesyl-L-cysteine-methyl ester + H2O → farnesylcysteine  (cytosol)

21. (No1)
   farnesylcysteine [cytosol] + H2O [cytosol] + O2 [cytosol] + 2.0886 prot_Q9UHG3 [extracellular] → 2-trans,6-trans-farnesal [cytosol] + cysteine [cytosol] + H2O2 [cytosol]
   Genes: PCYOX1

22. (No2)
   pmet_HMR_7166 [cytosol] + 0.00042088 prot_P49356 [extracellular] → PPi [cytosol] + S-farnesyl-protein [cytosol]
   Genes: FNTB